One subsystem of AGORA2 Erysipelotrichaceae nov ERR1204057, a genome-scale metabolic model of Erysipelotrichaceae nov ERR1204057, version 2.01: 11 reactions and 15 genes.

1. 5-deoxyadenosine nuclosidase
   5-Deoxyadenosine + H2O -> 5-deoxyribose + Adenine  (cytosol)

2. acetylornithine transaminase, EC 2.6.1.11
   N(2)-acetyl-L-ornithine + 2-Oxoglutarate <-> 2-acetamido-5-oxopentanoate + L-glutamate  (cytosol)
   Genes: ERR1204057.contigs.RAST.CDS.2044

3. glutamate 5-kinase, EC 2.7.2.11
   ATP + L-glutamate -> ADP + L-Glutamate 5-phosphate  (cytosol)
   Genes: ERR1204057.contigs.RAST.CDS.1590

4. Glutamate-5-semialdehyde dehydrogenase, reversible, EC 1.2.1.41
   L-Glutamate 5-phosphate + H+ + NADPH <-> L-Glutamate 5-semialdehyde + NADP+ + phosphate  (cytosol)
   Genes: ERR1204057.contigs.RAST.CDS.1591

5. ornithine transacetylase, EC 2.3.1.35
   N(2)-acetyl-L-ornithine + L-glutamate <-> N-acetyl-L-glutamate(2-) + Ornithine  (cytosol)
   Genes: ERR1204057.contigs.RAST.CDS.2535

6. acetylglutamate kinase, EC 2.7.2.8
   N-acetyl-L-glutamate(2-) + ATP -> N-acetyl-L-gamma-glutamyl phosphate(3-) + ADP  (cytosol)
   Genes: ERR1204057.contigs.RAST.CDS.2536

7. L-Erythro-4-Hydroxyglutamate:2-Oxoglutarate Aminotransferase, EC 2.6.1.1
   2-Oxoglutarate + erythro-4-hydroxy-L-glutamate(1-) -> 4-hydroxy-2-oxoglutarate(2-) + L-glutamate  (cytosol)
   Genes: ERR1204057.contigs.RAST.CDS.1860 or ERR1204057.contigs.RAST.CDS.1399 or ERR1204057.contigs.RAST.CDS.1582 or ERR1204057.contigs.RAST.CDS.2252 or ERR1204057.contigs.RAST.CDS.2605 or ERR1204057.contigs.RAST.CDS.1703

8. methylthioadenosine nucleosidase, EC 3.2.2.16
   5-Methylthioadenosine + H2O -> 5-Methylthio-D-ribose + Adenine  (cytosol)
   Genes: (ERR1204057.contigs.RAST.CDS.1886 or ERR1204057.contigs.RAST.CDS.924) and (ERR1204057.contigs.RAST.CDS.1886 or ERR1204057.contigs.RAST.CDS.924)

9. L-ProlineNADP+ 5-oxidoreductase, EC 1.5.1.2
   NADP+ + L-proline <-> 1-Pyrroline-5-carboxylate + 2 H+ + NADPH  (cytosol)
   Genes: ERR1204057.contigs.RAST.CDS.1716

10. L-ProlineNAD+ 5-Oxidoreductase, EC 1.5.1.2, 1.5.99.8
   NAD+ + L-proline -> 1-Pyrroline-5-carboxylate + 2 H+ + NADH  (cytosol)
   Genes: ERR1204057.contigs.RAST.CDS.1716

11. proline racemase, EC 5.1.1.4
   L-proline <-> D-proline  (cytosol)
   Genes: ERR1204057.contigs.RAST.CDS.2255

Genes: ERR1204057.contigs.RAST.CDS.2536, ERR1204057.contigs.RAST.CDS.2044, ERR1204057.contigs.RAST.CDS.1860, ERR1204057.contigs.RAST.CDS.1399, ERR1204057.contigs.RAST.CDS.1582, ERR1204057.contigs.RAST.CDS.2252, ERR1204057.contigs.RAST.CDS.2605, ERR1204057.contigs.RAST.CDS.1703, ERR1204057.contigs.RAST.CDS.1591, ERR1204057.contigs.RAST.CDS.1590, ERR1204057.contigs.RAST.CDS.1886, ERR1204057.contigs.RAST.CDS.924, ERR1204057.contigs.RAST.CDS.2535, ERR1204057.contigs.RAST.CDS.1716, ERR1204057.contigs.RAST.CDS.2255

Subsystem: Arginine and proline metabolism